210007.7 (emmamglass/PATHGENN): Histidine metabolism
Organism: Streptococcus mutans UA159
11 reactions and 11 genes.
The model file names no subsystems; reactions are grouped by the subsystem or pathway that their identifiers have in BiGG, VMH, KEGG or MetaCyc, so a group may be only a fragment of its pathway.
Identifiers like smu:SMU_1271 are KEGG genes, often of other species, which seem to stand in for this genome's matching genes.

- ATP + PRPP -> Phosphoribosyl-ATP + PPi + H+ in the cytosol. Phosphoribosyladenosine Triphosphate:Pyrophosphate Phosphoribosyltransferase (EC 2.4.2.17), encoded by smu:SMU_1271 or smu:SMU_1272.
- H2O + Phosphoribosyl-ATP -> PPi + 2 H+ + Phosphoribosyl-AMP in the cytosol. Phosphoribosyl-Atp Pyrophosphatase (EC 3.6.1.31), encoded by smut:SMUGS5_05640.
- Phosphoribosyl-AMP + H2O <-> phosphoribosylformiminoaicar-phosphate in the cytosol. 1-(5-phospho-D-ribosyl)-AMP 1,6-hydrolase (EC 3.5.4.19), encoded by smu:SMU_1263.
- phosphoribosylformiminoaicar-phosphate <-> phosphoribulosylformimino-AICAR-phosphate in the cytosol. 1-(5-Phosphoribosyl)-5-[(5-Phosphoribosylamino)Methylideneamino]Imidazole-4-Carboxamide Ketol-Isomerase (EC 5.3.1.16), encoded by smu:SMU_1265.
- L-Glutamine + phosphoribulosylformimino-AICAR-phosphate -> D-erythro-imidazol-glycerol-phosphate + AICAR + L-Glutamate + H+ in the cytosol. GLUTAMIDOTRANS-RXN (EC 2.4.2.-, 4.1.3.-, 4.3.2.10), encoded by smu:SMU_1266 or smu:SMU_1264.
- imidazole acetol-phosphate + L-Glutamate <-> 2-Oxoglutarate + L-histidinol-phosphate in the cytosol. 5-Amino-2-oxopentanoate:2-oxoglutarate aminotransferase (EC 2.6.1.9), encoded by smu:SMU_1273.
- L-histidinol-phosphate + H2O -> L-Histidinol + Phosphate in the cytosol. HISTIDPHOS-RXN (EC 3.1.3.15), encoded by smu:SMU_1486c.
- NAD + L-Histidinol <-> NADH + H+ + L-Histidinal in the cytosol. Histidinol dehydrogenase (EC 1.1.1.23), encoded by smu:SMU_1270.
- L-Histidinal + H2O + NAD <-> L-Histidine + NADH + 2 H+ in the cytosol. Histidinal dehydrogenase (EC 1.1.1.23), encoded by smu:SMU_1270.
- H+ + L-Histidine -> Histamine + CO2 in the cytosol. L-Histidine Carboxy-Lyase (Histamine-Forming) (EC 4.1.1.22, 4.1.1.28), no gene assigned.
- D-erythro-imidazol-glycerol-phosphate -> H2O + imidazole acetol-phosphate in the cytosol. D-erythro-1-(Imidazol-4-yl)glycerol 3-phosphate hydro-lyase (EC 4.2.1.19), encoded by smu:SMU_1268.